One subsystem of SRR9205772.asm1 (Gibbons-Lab/2021_microbiome_course_data), a genome-scale metabolic model of an organism or community that the file does not name: 6 reactions and 5 genes.
The model file names no subsystems; reactions are grouped by the subsystem or pathway that their identifiers have in BiGG, VMH, KEGG or MetaCyc, so a group may be only a fragment of its pathway.

1. ABG4t2
   4-aminobenzoate-glutamate [extracellular space] + H+ [extracellular space] => 4-aminobenzoate-glutamate [cytosol] + H+ [cytosol]
   Genes: k141_98_97

2. CAt6
   Calcium [cytosol] + Sodium [extracellular space] <=> Calcium [extracellular space] + Sodium [cytosol]
   Genes: k141_80_89
   Rhea 29255, 29256; MetaNetX MNXR96460

3. GALt2_3
   Beta D-Galactose [extracellular space] + H+ [extracellular space] => Beta D-Galactose [cytosol] + H+ [cytosol]

4. NAt6
   H+ [extracellular space] + Sodium [extracellular space] => H+ [cytosol] + Sodium [cytosol]
   Genes: k141_122_32 or k141_98_5

5. D sorbitol transport in via proton symport
   H+ [extracellular space] + D-Sorbitol [extracellular space] => H+ [cytosol] + D-Sorbitol [cytosol]
   MetaNetX MNXR104291

6. Major Facilitator(MFS) TCDB:2.A.1.14.6
   Sodium [extracellular space] + Phosphate [extracellular space] => Sodium [cytosol] + Phosphate [cytosol]
   Genes: k141_55_9
   MetaNetX MNXR102849

Subsystem: Secondary transporters